ecModel_batch (SysBioChalmers/EnzymeConstrained_humanModels): Starch and sucrose metabolism
Organism: Homo sapiens
138 reactions and 31 genes.

1. (No1)
   H2O [cytosol] + 2 NAD+ [cytosol] + UDP-glucose [cytosol] + 0.00012626 prot_O60701 [extracellular] → 3 H+ [cytosol] + 2 NADH [cytosol] + UDP-glucuronate [cytosol]
   Genes: UGDH

2. (arm)
   H2O + trehalose → pmet_HMR_4837  (extracellular)
   Genes: TREH or PGGHG

3. (No1)
   pmet_HMR_4837 + 4.196e-07 prot_O43280 → 2 glucose  (extracellular)
   Genes: TREH

4. (No2)
   pmet_HMR_4837 + 2.3624e-05 prot_Q32M88 → 2 glucose  (extracellular)
   Genes: PGGHG

5. (arm)
   UDP-glucose → pmet_HMR_9727  (cytosol)
   Genes: GYS1 or GYS2 or PPP1R3C or PPP1R3B or ENSG00000285343

6. (No1)
   1.0163e-06 prot_P13807 [extracellular] + pmet_HMR_9727 [cytosol] → UDP [cytosol] + glycogen [cytosol]
   Genes: GYS1

7. (No2)
   1.0163e-06 prot_P54840 [extracellular] + pmet_HMR_9727 [cytosol] → UDP [cytosol] + glycogen [cytosol]
   Genes: GYS2

8. (No3)
   pmet_HMR_9727 [cytosol] + 1.0163e-06 prot_Q9UQK1 [extracellular] → UDP [cytosol] + glycogen [cytosol]
   Genes: PPP1R3C

9. (No4)
   pmet_HMR_9727 [cytosol] + 1.0163e-06 prot_Q86XI6 [extracellular] → UDP [cytosol] + glycogen [cytosol]
   Genes: PPP1R3B

10. (arm)
   H2O + maltodecaose → pmet_HMR_8568  (cytosol)
   Genes: LYZL1 or AMY1B or AMY1C or AMY1A or AMY2B or AMY2A

11. (No1)
   pmet_HMR_8568 [cytosol] + 0.018519 prot_Q6UWQ5 [extracellular] → fructose [cytosol] + maltononaose [cytosol]
   Genes: LYZL1

12. (arm)
   2 H2O + maltononaose → pmet_HMR_8570  (cytosol)
   Genes: LYZL1 or AMY1B or AMY1C or AMY1A or AMY2B or AMY2A

13. (No1)
   0.018519 prot_Q6UWQ5 [extracellular] + pmet_HMR_8570 [cytosol] → 2 fructose [cytosol] + maltoheptaose [cytosol]
   Genes: LYZL1

14. (arm)
   H2O + maltoheptaose → pmet_HMR_8572  (cytosol)
   Genes: LYZL1 or AMY1B or AMY1C or AMY1A or AMY2B or AMY2A

15. (No1)
   0.018519 prot_Q6UWQ5 [extracellular] + pmet_HMR_8572 [cytosol] → fructose [cytosol] + maltohexaose [cytosol]
   Genes: LYZL1

16. (arm)
   H2O + maltohexaose → pmet_HMR_8574  (cytosol)
   Genes: LYZL1 or AMY1B or AMY1C or AMY1A or AMY2B or AMY2A

17. (No1)
   0.018519 prot_Q6UWQ5 [extracellular] + pmet_HMR_8574 [cytosol] → fructose [cytosol] + maltopentaose [cytosol]
   Genes: LYZL1

18. (arm)
   H2O + maltopentaose → pmet_HMR_8576  (cytosol)
   Genes: LYZL1 or AMY1B or AMY1C or AMY1A or AMY2B or AMY2A

19. (No1)
   0.018519 prot_Q6UWQ5 [extracellular] + pmet_HMR_8576 [cytosol] → fructose [cytosol] + maltotetraose [cytosol]
   Genes: LYZL1

20. (arm)
   H2O + maltotetraose → pmet_HMR_8578  (cytosol)
   Genes: LYZL1 or AMY1B or AMY1C or AMY1A or AMY2B or AMY2A

21. (No1)
   0.018519 prot_Q6UWQ5 [extracellular] + pmet_HMR_8578 [cytosol] → fructose [cytosol] + maltotriose [cytosol]
   Genes: LYZL1

22. (arm)
   H2O + maltotriose → pmet_HMR_8591  (cytosol)
   Genes: GANC or MGAM or ENSG00000282607

23. (No1)
   1.0443e-05 prot_Q8TET4 [extracellular] + pmet_HMR_8591 [cytosol] → glucose [cytosol] + maltose [cytosol]
   Genes: GANC

24. (arm)
   H2O + maltose → pmet_HMR_8582  (cytosol)
   Genes: LYZL1 or AMY1B or AMY1C or AMY1A or AMY2B or AMY2A

25. (No1)
   0.018519 prot_Q6UWQ5 [extracellular] + pmet_HMR_8582 [cytosol] → 2 fructose [cytosol]
   Genes: LYZL1

26. (No2)
   6.2704e-07 prot_P04745 [extracellular] + pmet_HMR_8582 [cytosol] → 2 fructose [cytosol]
   Genes: AMY1B

27. (No3)
   6.2704e-07 prot_P19961 [extracellular] + pmet_HMR_8582 [cytosol] → 2 fructose [cytosol]
   Genes: AMY1C

28. (No4)
   6.2704e-07 prot_P04746 [extracellular] + pmet_HMR_8582 [cytosol] → 2 fructose [cytosol]
   Genes: AMY1A

29. (arm)
   H2O + maltose → pmet_HMR_8587  (cytosol)
   Genes: GANC or MGAM or ENSG00000282607

30. (No1)
   1.2626e-05 prot_Q8TET4 [extracellular] + pmet_HMR_8587 [cytosol] → 2 glucose [cytosol]
   Genes: GANC

31. (No2)
   5.3419e-06 prot_O43451 [extracellular] + pmet_HMR_8587 [cytosol] → 2 glucose [cytosol]
   Genes: MGAM

32. (No2)
   8.4175e-07 prot_O43451 [extracellular] + pmet_HMR_8591 [cytosol] → glucose [cytosol] + maltose [cytosol]
   Genes: MGAM

33. (arm)
   H2O + maltotriose → pmet_HMR_8580  (cytosol)
   Genes: LYZL1 or AMY1B or AMY1C or AMY1A or AMY2B or AMY2A

34. (No1)
   0.018519 prot_Q6UWQ5 [extracellular] + pmet_HMR_8580 [cytosol] → fructose [cytosol] + maltose [cytosol]
   Genes: LYZL1

35. (No2)
   0.00017361 prot_P04745 [extracellular] + pmet_HMR_8580 [cytosol] → fructose [cytosol] + maltose [cytosol]
   Genes: AMY1B

36. (No3)
   0.00017361 prot_P19961 [extracellular] + pmet_HMR_8580 [cytosol] → fructose [cytosol] + maltose [cytosol]
   Genes: AMY1C

37. (No4)
   0.00017361 prot_P04746 [extracellular] + pmet_HMR_8580 [cytosol] → fructose [cytosol] + maltose [cytosol]
   Genes: AMY1A

38. (No2)
   6.2704e-07 prot_P04745 [extracellular] + pmet_HMR_8578 [cytosol] → fructose [cytosol] + maltotriose [cytosol]
   Genes: AMY1B

39. (No3)
   6.2704e-07 prot_P19961 [extracellular] + pmet_HMR_8578 [cytosol] → fructose [cytosol] + maltotriose [cytosol]
   Genes: AMY1C

40. (No4)
   6.2704e-07 prot_P04746 [extracellular] + pmet_HMR_8578 [cytosol] → fructose [cytosol] + maltotriose [cytosol]
   Genes: AMY1A

41. (No2)
   2.9332e-06 prot_P04745 [extracellular] + pmet_HMR_8576 [cytosol] → fructose [cytosol] + maltotetraose [cytosol]
   Genes: AMY1B

42. (No3)
   2.9332e-06 prot_P19961 [extracellular] + pmet_HMR_8576 [cytosol] → fructose [cytosol] + maltotetraose [cytosol]
   Genes: AMY1C

43. (No4)
   2.9332e-06 prot_P04746 [extracellular] + pmet_HMR_8576 [cytosol] → fructose [cytosol] + maltotetraose [cytosol]
   Genes: AMY1A

44. (No2)
   6.2704e-07 prot_P04745 [extracellular] + pmet_HMR_8574 [cytosol] → fructose [cytosol] + maltopentaose [cytosol]
   Genes: AMY1B

45. (No3)
   6.2704e-07 prot_P19961 [extracellular] + pmet_HMR_8574 [cytosol] → fructose [cytosol] + maltopentaose [cytosol]
   Genes: AMY1C

46. (No4)
   6.2704e-07 prot_P04746 [extracellular] + pmet_HMR_8574 [cytosol] → fructose [cytosol] + maltopentaose [cytosol]
   Genes: AMY1A

47. (No2)
   2.6455e-06 prot_P04745 [extracellular] + pmet_HMR_8572 [cytosol] → fructose [cytosol] + maltohexaose [cytosol]
   Genes: AMY1B

48. (No3)
   2.6455e-06 prot_P19961 [extracellular] + pmet_HMR_8572 [cytosol] → fructose [cytosol] + maltohexaose [cytosol]
   Genes: AMY1C

49. (No4)
   2.6455e-06 prot_P04746 [extracellular] + pmet_HMR_8572 [cytosol] → fructose [cytosol] + maltohexaose [cytosol]
   Genes: AMY1A

50. (No2)
   6.2704e-07 prot_P04745 [extracellular] + pmet_HMR_8570 [cytosol] → 2 fructose [cytosol] + maltoheptaose [cytosol]
   Genes: AMY1B

51. (No3)
   6.2704e-07 prot_P19961 [extracellular] + pmet_HMR_8570 [cytosol] → 2 fructose [cytosol] + maltoheptaose [cytosol]
   Genes: AMY1C

52. (No4)
   6.2704e-07 prot_P04746 [extracellular] + pmet_HMR_8570 [cytosol] → 2 fructose [cytosol] + maltoheptaose [cytosol]
   Genes: AMY1A

53. (No2)
   pmet_HMR_8568 [cytosol] + 6.2704e-07 prot_P04745 [extracellular] → fructose [cytosol] + maltononaose [cytosol]
   Genes: AMY1B

54. (No3)
   pmet_HMR_8568 [cytosol] + 6.2704e-07 prot_P19961 [extracellular] → fructose [cytosol] + maltononaose [cytosol]
   Genes: AMY1C

55. (No4)
   pmet_HMR_8568 [cytosol] + 6.2704e-07 prot_P04746 [extracellular] → fructose [cytosol] + maltononaose [cytosol]
   Genes: AMY1A

56. (arm)
   H2O + maltodecaose → pmet_HMR_8569  (extracellular)
   Genes: LYZL1 or AMY1B or AMY1C or AMY1A or AMY2B or AMY2A

57. (No1)
   0.018519 prot_Q6UWQ5 + pmet_HMR_8569 → glucose + maltononaose  (extracellular)
   Genes: LYZL1

58. (arm)
   2 H2O + maltononaose → pmet_HMR_8571  (extracellular)
   Genes: LYZL1 or AMY1B or AMY1C or AMY1A or AMY2B or AMY2A

59. (No1)
   0.018519 prot_Q6UWQ5 + pmet_HMR_8571 → 2 glucose + maltoheptaose  (extracellular)
   Genes: LYZL1

60. (arm)
   H2O + maltoheptaose → pmet_HMR_8573  (extracellular)
   Genes: LYZL1 or AMY1B or AMY1C or AMY1A or AMY2B or AMY2A

61. (No1)
   0.018519 prot_Q6UWQ5 + pmet_HMR_8573 → glucose + maltohexaose  (extracellular)
   Genes: LYZL1

62. (arm)
   H2O + maltohexaose → pmet_HMR_8575  (extracellular)
   Genes: LYZL1 or AMY1B or AMY1C or AMY1A or AMY2B or AMY2A

63. (No1)
   0.018519 prot_Q6UWQ5 + pmet_HMR_8575 → glucose + maltopentaose  (extracellular)
   Genes: LYZL1

64. (arm)
   H2O + maltopentaose → pmet_HMR_8577  (extracellular)
   Genes: LYZL1 or AMY1B or AMY1C or AMY1A or AMY2B or AMY2A

65. (No1)
   0.018519 prot_Q6UWQ5 + pmet_HMR_8577 → glucose + maltotetraose  (extracellular)
   Genes: LYZL1

66. (arm)
   H2O + maltotetraose → pmet_HMR_8579  (extracellular)
   Genes: LYZL1 or AMY1B or AMY1C or AMY1A or AMY2B or AMY2A

67. (No1)
   0.018519 prot_Q6UWQ5 + pmet_HMR_8579 → glucose + maltotriose  (extracellular)
   Genes: LYZL1

68. (arm)
   H2O + maltotriose → pmet_HMR_8581  (extracellular)
   Genes: LYZL1 or AMY1B or AMY1C or AMY1A or AMY2B or AMY2A

69. (No1)
   0.018519 prot_Q6UWQ5 + pmet_HMR_8581 → glucose + maltose  (extracellular)
   Genes: LYZL1

70. (arm)
   H2O + maltose → pmet_HMR_3989  (extracellular)
   Genes: CAPN3 or GAA or GANC or MGAM or ENSG00000282607

71. (No1)
   pmet_HMR_3989 + 7.6313e-07 prot_P20807 → 2 glucose  (extracellular)
   Genes: CAPN3

72. (No2)
   pmet_HMR_3989 + 1.2626e-05 prot_P10253 → 2 glucose  (extracellular)
   Genes: GAA

73. (No3)
   pmet_HMR_3989 + 1.2626e-05 prot_Q8TET4 → 2 glucose  (extracellular)
   Genes: GANC

74. (No4)
   pmet_HMR_3989 + 5.3419e-06 prot_O43451 → 2 glucose  (extracellular)
   Genes: MGAM

75. (No2)
   0.00017361 prot_P04745 + pmet_HMR_8581 → glucose + maltose  (extracellular)
   Genes: AMY1B

76. (No3)
   0.00017361 prot_P19961 + pmet_HMR_8581 → glucose + maltose  (extracellular)
   Genes: AMY1C

77. (No4)
   0.00017361 prot_P04746 + pmet_HMR_8581 → glucose + maltose  (extracellular)
   Genes: AMY1A

78. (No2)
   6.2704e-07 prot_P04745 + pmet_HMR_8579 → glucose + maltotriose  (extracellular)
   Genes: AMY1B

79. (No3)
   6.2704e-07 prot_P19961 + pmet_HMR_8579 → glucose + maltotriose  (extracellular)
   Genes: AMY1C

80. (No4)
   6.2704e-07 prot_P04746 + pmet_HMR_8579 → glucose + maltotriose  (extracellular)
   Genes: AMY1A

81. (No2)
   2.9332e-06 prot_P04745 + pmet_HMR_8577 → glucose + maltotetraose  (extracellular)
   Genes: AMY1B

82. (No3)
   2.9332e-06 prot_P19961 + pmet_HMR_8577 → glucose + maltotetraose  (extracellular)
   Genes: AMY1C

83. (No4)
   2.9332e-06 prot_P04746 + pmet_HMR_8577 → glucose + maltotetraose  (extracellular)
   Genes: AMY1A

84. (No2)
   6.2704e-07 prot_P04745 + pmet_HMR_8575 → glucose + maltopentaose  (extracellular)
   Genes: AMY1B

85. (No3)
   6.2704e-07 prot_P19961 + pmet_HMR_8575 → glucose + maltopentaose  (extracellular)
   Genes: AMY1C

86. (No4)
   6.2704e-07 prot_P04746 + pmet_HMR_8575 → glucose + maltopentaose  (extracellular)
   Genes: AMY1A

87. (No2)
   2.6455e-06 prot_P04745 + pmet_HMR_8573 → glucose + maltohexaose  (extracellular)
   Genes: AMY1B

88. (No3)
   2.6455e-06 prot_P19961 + pmet_HMR_8573 → glucose + maltohexaose  (extracellular)
   Genes: AMY1C

89. (No4)
   2.6455e-06 prot_P04746 + pmet_HMR_8573 → glucose + maltohexaose  (extracellular)
   Genes: AMY1A

90. (No2)
   6.2704e-07 prot_P04745 + pmet_HMR_8571 → 2 glucose + maltoheptaose  (extracellular)
   Genes: AMY1B

91. (No3)
   6.2704e-07 prot_P19961 + pmet_HMR_8571 → 2 glucose + maltoheptaose  (extracellular)
   Genes: AMY1C

92. (No4)
   6.2704e-07 prot_P04746 + pmet_HMR_8571 → 2 glucose + maltoheptaose  (extracellular)
   Genes: AMY1A

93. (No2)
   6.2704e-07 prot_P04745 + pmet_HMR_8569 → glucose + maltononaose  (extracellular)
   Genes: AMY1B

94. (No3)
   6.2704e-07 prot_P19961 + pmet_HMR_8569 → glucose + maltononaose  (extracellular)
   Genes: AMY1C

95. (No4)
   6.2704e-07 prot_P04746 + pmet_HMR_8569 → glucose + maltononaose  (extracellular)
   Genes: AMY1A

96. (No1)
   H2O [lysosome] + maltotriose [lysosome] + 1.0443e-05 prot_P10253 [extracellular] → glucose [lysosome] + maltose [lysosome]
   Genes: GAA

97. (No1)
   H2O [lysosome] + maltose [lysosome] + 1.2626e-05 prot_P10253 [extracellular] → 2 glucose [lysosome]
   Genes: GAA

98. Alpha-Amylase, Extracellular (Glygn2 -> Glygn4) (arm)
   8 H2O + glycogenin G4G7 → pmet_AMY2e  (extracellular)
   Genes: (SLC7A9 and SLC3A1) or SLC3A2 or AMY1B or AMY1C or AMY1A or AMY2B or AMY2A

99. Alpha-Amylase, Extracellular (Glygn2 -> Glygn4) (No1)
   pmet_AMY2e + 6.2704e-07 prot_P82251 + 6.2704e-07 prot_Q07837 → 8 glucose + Glycogen, Structure 4 (Glycogenin-1,6-{2[1,4-Glc], [1,4-Glc]})  (extracellular)
   Genes: SLC7A9 and SLC3A1

100. Alpha-Amylase, Extracellular (Glygn2 -> Glygn4) (No2)
   pmet_AMY2e + 6.2704e-07 prot_P08195 → 8 glucose + Glycogen, Structure 4 (Glycogenin-1,6-{2[1,4-Glc], [1,4-Glc]})  (extracellular)
   Genes: SLC3A2

101. Alpha-Amylase, Extracellular (Glygn2 -> Glygn4) (No3)
   6.2704e-07 prot_P04745 + pmet_AMY2e → 8 glucose + Glycogen, Structure 4 (Glycogenin-1,6-{2[1,4-Glc], [1,4-Glc]})  (extracellular)
   Genes: AMY1B

102. Alpha-Amylase, Extracellular (Glygn2 -> Glygn4) (No4)
   6.2704e-07 prot_P19961 + pmet_AMY2e → 8 glucose + Glycogen, Structure 4 (Glycogenin-1,6-{2[1,4-Glc], [1,4-Glc]})  (extracellular)
   Genes: AMY1C

103. Alpha-Amylase, Extracellular (Glygn2 -> Glygn4) (No5)
   6.2704e-07 prot_P04746 + pmet_AMY2e → 8 glucose + Glycogen, Structure 4 (Glycogenin-1,6-{2[1,4-Glc], [1,4-Glc]})  (extracellular)
   Genes: AMY1A

104. Alpha, Alpha-Trehalase (arm)
   H2O + trehalose → pmet_TREH  (cytosol)
   Genes: TREH or PGGHG

105. Alpha, Alpha-Trehalase (No1)
   4.196e-07 prot_O43280 [extracellular] + pmet_TREH [cytosol] → 2 glucose [cytosol]
   Genes: TREH

106. Alpha, Alpha-Trehalase (No2)
   2.3624e-05 prot_Q32M88 [extracellular] + pmet_TREH [cytosol] → 2 glucose [cytosol]
   Genes: PGGHG

107. UDPglucose Pyrophosphohydrolase (arm)
   H2O + UDP-glucose → pmet_r0093  (extracellular)
   Genes: ENPP3 or ENPP1

108. UDPglucose Pyrophosphohydrolase (No1)
   9.8503e-07 prot_O14638 + pmet_r0093 → 2 H+ + UMP + glucose-1-phosphate  (extracellular)
   Genes: ENPP3

109. UDPglucose Pyrophosphohydrolase (No2)
   9.8503e-07 prot_P22413 + pmet_r0093 → 2 H+ + UMP + glucose-1-phosphate  (extracellular)
   Genes: ENPP1

110. (arm)
   glycogenin + 8 UDP-glucose → pmet_HMR_5395  (cytosol)
   Genes: GYG2 or GYG1

111. (No1)
   pmet_HMR_5395 [cytosol] + 0.12143 prot_O15488 [extracellular] → glycogenin G8 [cytosol] + 8 UDP [cytosol]
   Genes: GYG2

112. (arm)
   glycogenin G8 + 3 UDP-glucose → pmet_HMR_5396  (cytosol)
   Genes: GYG2 or GYS1 or GYS2 or GYG1

113. (No1)
   0.045537 prot_O15488 [extracellular] + pmet_HMR_5396 [cytosol] → glycogenin G11 [cytosol] + 3 UDP [cytosol]
   Genes: GYG2

114. (No1)
   glycogenin G11 [cytosol] + 2.7778e-07 prot_Q04446 [extracellular] → glycogenin G4G7 [cytosol]
   Genes: GBE1

115. (arm)
   glycogenin G4G7 + 3 Pi → pmet_HMR_5398  (cytosol)
   Genes: PYGM or PYGL or PYGB

116. (No1)
   pmet_HMR_5398 [cytosol] + 0.27778 prot_P11217 [extracellular] → 3 glucose-1-phosphate [cytosol] + glycogenin G4G4 [cytosol]
   Genes: PYGM

117. (No1)
   glycogenin G4G4 [cytosol] + 1.0808e-07 prot_P35573 [extracellular] → glycogenin G7G1 [cytosol]
   Genes: AGL

118. (No1)
   glycogenin G7G1 [cytosol] + H2O [cytosol] + 1.0808e-07 prot_P35573 [extracellular] → glucose [cytosol] + glycogenin G7 [cytosol]
   Genes: AGL

119. (arm)
   glycogenin G7 + 7 Pi → pmet_HMR_5401  (cytosol)
   Genes: PYGM or PYGL or PYGB

120. (No1)
   0.27778 prot_P11217 [extracellular] + pmet_HMR_5401 [cytosol] → 7 glucose-1-phosphate [cytosol] + glycogenin [cytosol]
   Genes: PYGM

121. (No2)
   0.27778 prot_P06737 [extracellular] + pmet_HMR_5401 [cytosol] → 7 glucose-1-phosphate [cytosol] + glycogenin [cytosol]
   Genes: PYGL

122. (No3)
   0.27778 prot_P11216 [extracellular] + pmet_HMR_5401 [cytosol] → 7 glucose-1-phosphate [cytosol] + glycogenin [cytosol]
   Genes: PYGB

123. Glycogen Phosphorylase (Amyls -> Glc-D) (arm)
   glycogenin G7 + 7 H2O → pmet_GLPASE2  (cytosol)
   Genes: PYGM or PYGL or PYGB

124. Glycogen Phosphorylase (Amyls -> Glc-D) (No1)
   0.27778 prot_P11217 [extracellular] + pmet_GLPASE2 [cytosol] → 7 glucose [cytosol] + Tyr-194 Of Apo-Glycogenin Protein (Primer For Glycogen Synthesis) [cytosol]
   Genes: PYGM

125. Glycogenin Self-Glucosylation (arm)
   8 UDP-glucose + Tyr-194 Of Apo-Glycogenin Protein (Primer For Glycogen Synthesis) → pmet_GGNG  (cytosol)
   Genes: (GYG2 and GYS2) or (GYS2 and GYG1) or (GYS1 and GYG1) or (GYG2 and GYS1)

126. Glycogenin Self-Glucosylation (No1)
   0.12143 prot_O15488 [extracellular] + 0.12143 prot_P54840 [extracellular] + pmet_GGNG [cytosol] → glycogenin [cytosol] + 8 H+ [cytosol] + 8 UDP [cytosol]
   Genes: GYG2 and GYS2

127. Glycogenin Self-Glucosylation (No2)
   0.12143 prot_P46976 [extracellular] + 0.12143 prot_P54840 [extracellular] + pmet_GGNG [cytosol] → glycogenin [cytosol] + 8 H+ [cytosol] + 8 UDP [cytosol]
   Genes: GYS2 and GYG1

128. Glycogenin Self-Glucosylation (No3)
   0.12143 prot_P46976 [extracellular] + 0.12143 prot_P13807 [extracellular] + pmet_GGNG [cytosol] → glycogenin [cytosol] + 8 H+ [cytosol] + 8 UDP [cytosol]
   Genes: GYS1 and GYG1

129. Glycogenin Self-Glucosylation (No4)
   0.12143 prot_O15488 [extracellular] + 0.12143 prot_P13807 [extracellular] + pmet_GGNG [cytosol] → glycogenin [cytosol] + 8 H+ [cytosol] + 8 UDP [cytosol]
   Genes: GYG2 and GYS1

130. Glycogen Phosphorylase (Amyls -> Glc-D) (No2)
   0.27778 prot_P06737 [extracellular] + pmet_GLPASE2 [cytosol] → 7 glucose [cytosol] + Tyr-194 Of Apo-Glycogenin Protein (Primer For Glycogen Synthesis) [cytosol]
   Genes: PYGL

131. Glycogen Phosphorylase (Amyls -> Glc-D) (No3)
   0.27778 prot_P11216 [extracellular] + pmet_GLPASE2 [cytosol] → 7 glucose [cytosol] + Tyr-194 Of Apo-Glycogenin Protein (Primer For Glycogen Synthesis) [cytosol]
   Genes: PYGB

132. Glycogen Debranching Enzyme (No1)
   glycogenin G4G4 [cytosol] + H2O [cytosol] + 1.0808e-07 prot_P35573 [extracellular] → glucose [cytosol] + glycogenin G7 [cytosol]
   Genes: AGL

133. (No2)
   pmet_HMR_5398 [cytosol] + 0.27778 prot_P06737 [extracellular] → 3 glucose-1-phosphate [cytosol] + glycogenin G4G4 [cytosol]
   Genes: PYGL

134. (No3)
   pmet_HMR_5398 [cytosol] + 0.27778 prot_P11216 [extracellular] → 3 glucose-1-phosphate [cytosol] + glycogenin G4G4 [cytosol]
   Genes: PYGB

135. (No2)
   pmet_HMR_5396 [cytosol] + 1.0163e-06 prot_P13807 [extracellular] → glycogenin G11 [cytosol] + 3 UDP [cytosol]
   Genes: GYS1

136. (No3)
   pmet_HMR_5396 [cytosol] + 1.0163e-06 prot_P54840 [extracellular] → glycogenin G11 [cytosol] + 3 UDP [cytosol]
   Genes: GYS2

137. (No4)
   0.045537 prot_P46976 [extracellular] + pmet_HMR_5396 [cytosol] → glycogenin G11 [cytosol] + 3 UDP [cytosol]
   Genes: GYG1

138. (No2)
   pmet_HMR_5395 [cytosol] + 0.12143 prot_P46976 [extracellular] → glycogenin G8 [cytosol] + 8 UDP [cytosol]
   Genes: GYG1